One subsystem of AGORA2 Helicobacter pylori NQ4228, a genome-scale metabolic model of Helicobacter pylori NQ4228, version 2.01: 99 reactions and 6 genes.
Reactions are grouped by the subsystem they have in other AGORA2 strains.

reaction | equation | compartment | EC | gene rule | PMID
2-methylpropionyl-ACPmalonyl-[acyl-carrier-protein] C-acyltransferase (decarboxylating) | 2-methylpropionyl-ACP,isobutyryl-ACP + H+ + Malonyl-[acyl-carrier protein] => 4-methyl-3-oxo-pentanoyl-ACP + acyl carrier protein + CO2 | cytoplasm | 2.3.1.41 | DV45_RS04375 and DV45_RS07060 | -
4-methyl-3-oxo-pentanoyl-ACPNADP+ oxidoreductase | 4-methyl-3-oxo-pentanoyl-ACP + H+ + NADPH <=> 4-methyl-3-hydroxy-pentanoyl-ACP + NADP+ | cytoplasm | 1.1.1.100 | DV45_RS06565 or DV45_RS07075 | -
3-methylbutanoyl-ACPmalonyl-[acyl-carrier-protein] C-acyltransferase (decarboxylating) | 3-methylbutanoyl-ACP,isovaleryl-ACP + H+ + Malonyl-[acyl-carrier protein] => 5-methyl-3-oxo-hexanoyl-ACP + acyl carrier protein + CO2 | cytoplasm | 2.3.1.41 | DV45_RS07060 and DV45_RS04375 | -
5-methyl-3-oxo-hexanoyl-ACPNADP+ oxidoreductase | 5-methyl-3-oxo-hexanoyl-ACP + H+ + NADPH <=> 5-methyl-3-hydroxy-hexanoyl-ACP + NADP+ | cytoplasm | 1.1.1.100 | DV45_RS06565 or DV45_RS07075 | -
5-methyl-3-hydroxy-hexanoyl-ACP hydro-lyase | 5-methyl-3-hydroxy-hexanoyl-ACP => 5-methyl-trans-hex-2-enoyl-ACP + H2O | cytoplasm | 4.2.1.59 | - | -
5-methyl-trans-hex-2-enoyl-ACPNAD+ oxidoreductase (A-specific) | 5-methyl-trans-hex-2-enoyl-ACP + H+ + NADH => 5-methyl-hexanoyl-ACP + NAD+ | cytoplasm | 1.3.1.9 | DV45_RS04340 | -
5-methyl-hexanoyl-ACPmalonyl-[acyl-carrier-protein] C-acyltransferase (decarboxylating) | 5-methyl-hexanoyl-ACP + H+ + Malonyl-[acyl-carrier protein] => 7-methyl-3-oxo-octanoyl-ACP + acyl carrier protein + CO2 | cytoplasm | 2.3.1.41 | DV45_RS07060 and DV45_RS04375 | -
7-methyl-3-oxo-octanoyl-ACPNADP+ oxidoreductase | 7-methyl-3-oxo-octanoyl-ACP + H+ + NADPH <=> 7-methyl-3-hydroxy-octanoyl-ACP + NADP+ | cytoplasm | 1.1.1.100 | DV45_RS06565 or DV45_RS07075 | -
7-methyl-3-hydroxy-octanoyl-ACP hydro-lyase | 7-methyl-3-hydroxy-octanoyl-ACP => 7-methyl-trans-oct-2-enoyl-ACP + H2O | cytoplasm | 4.2.1.59 | - | -
7-methyl-trans-oct-2-enoyl-ACPNAD+ oxidoreductase (A-specific) | 7-methyl-trans-oct-2-enoyl-ACP + H+ + NADH => 7-methyl-octanoyl-ACP + NAD+ | cytoplasm | 1.3.1.9 | DV45_RS04340 | -
7-methyl-octanoyl-ACPmalonyl-[acyl-carrier-protein] C-acyltransferase (decarboxylating) | 7-methyl-octanoyl-ACP + H+ + Malonyl-[acyl-carrier protein] => 9-methyl-3-oxo-decanoyl-ACP + acyl carrier protein + CO2 | cytoplasm | 2.3.1.41 | DV45_RS04375 and DV45_RS07060 | -
9-methyl-3-oxo-decanoyl-ACPNADP+ oxidoreductase | 9-methyl-3-oxo-decanoyl-ACP + H+ + NADPH <=> 9-methyl-3-hydroxy-decanoyl-ACP + NADP+ | cytoplasm | 1.1.1.100 | DV45_RS07075 or DV45_RS06565 | -
9-methyl-3-hydroxy-decanoyl-ACP hydro-lyase | 9-methyl-3-hydroxy-decanoyl-ACP => 9-methyl-trans-dec-2-enoyl-ACP + H2O | cytoplasm | 4.2.1.59 | - | -
9-methyl-trans-dec-2-enoyl-ACPNAD+ oxidoreductase (A-specific) | 9-methyl-trans-dec-2-enoyl-ACP + H+ + NADH => 9-methyl-decanoyl-ACP + NAD+ | cytoplasm | 1.3.1.9 | DV45_RS04340 | -
9-methyl-decanoyl-ACPmalonyl-[acyl-carrier-protein] C-acyltransferase (decarboxylating) | 9-methyl-decanoyl-ACP + H+ + Malonyl-[acyl-carrier protein] => 11-methyl-3-oxo-dodecanoyl-ACP + acyl carrier protein + CO2 | cytoplasm | 2.3.1.41 | DV45_RS04375 and DV45_RS07060 | -
11-methyl-3-oxo-dodecanoyl-ACPNADP+ oxidoreductase | 11-methyl-3-oxo-dodecanoyl-ACP + H+ + NADPH <=> 11-methyl-3-hydroxy-dodecanoyl-ACP + NADP+ | cytoplasm | 1.1.1.100 | DV45_RS07075 or DV45_RS06565 | -
11-methyl-3-hydroxy-dodecanoyl-ACP hydro-lyase | 11-methyl-3-hydroxy-dodecanoyl-ACP => 11-methyl-trans-dodec-2-enoyl-ACP + H2O | cytoplasm | 4.2.1.59 | - | -
11-methyl-trans-dodec-2-enoyl-ACPNAD+ oxidoreductase (A-specific) | 11-methyl-trans-dodec-2-enoyl-ACP + H+ + NADH => 11-methyl-dodecanoyl-ACP + NAD+ | cytoplasm | 1.3.1.9 | DV45_RS04340 | -
11-methyl-dodecanoyl-ACPmalonyl-[acyl-carrier-protein] C-acyltransferase (decarboxylating) | 11-methyl-dodecanoyl-ACP + H+ + Malonyl-[acyl-carrier protein] => 13-methyl-3-oxo-tetra-decanoyl-ACP + acyl carrier protein + CO2 | cytoplasm | 2.3.1.41 | DV45_RS07060 and DV45_RS04375 | -
13-methyl-3-oxo-tetra-decanoyl-ACPNADP+ oxidoreductase | 13-methyl-3-oxo-tetra-decanoyl-ACP + H+ + NADPH <=> 13-methyl-3-hydroxy-tetra-decanoyl-ACP + NADP+ | cytoplasm | 1.1.1.100 | DV45_RS07075 or DV45_RS06565 | -
13-methyl-3-hydroxy-tetra-decanoyl-ACP hydro-lyase | 13-methyl-3-hydroxy-tetra-decanoyl-ACP => 13-methyl-trans-tetra-dec-2-enoyl-ACP + H2O | cytoplasm | 4.2.1.59 | - | -
13-methyl-trans-tetra-dec-2-enoyl-ACPNAD+ oxidoreductase (A-specific) | 13-methyl-trans-tetra-dec-2-enoyl-ACP + H+ + NADH => 13-methyl-tetra-decanoyl-ACP + NAD+ | cytoplasm | 1.3.1.9 | DV45_RS04340 | -
13-methyl-tetra-decanoyl-ACPmalonyl-[acyl-carrier-protein] C-acyltransferase (decarboxylating) | 13-methyl-tetra-decanoyl-ACP + H+ + Malonyl-[acyl-carrier protein] => 15-methyl-3-oxo-hexa-decanoyl-ACP + acyl carrier protein + CO2 | cytoplasm | 2.3.1.41 | DV45_RS07060 and DV45_RS04375 | -
15-methyl-3-oxo-hexa-decanoyl-ACPNADP+ oxidoreductase | 15-methyl-3-oxo-hexa-decanoyl-ACP + H+ + NADPH <=> 15-methyl-3-hydroxy-hexa-decanoyl-ACP + NADP+ | cytoplasm | 1.1.1.100 | DV45_RS06565 or DV45_RS07075 | -
15-methyl-3-hydroxy-hexa-decanoyl-ACP hydro-lyase | 15-methyl-3-hydroxy-hexa-decanoyl-ACP => 15-methyl-trans-hexa-dec-2-enoyl-ACP + H2O | cytoplasm | 4.2.1.59 | - | -
15-methyl-trans-hexa-dec-2-enoyl-ACPNAD+ oxidoreductase (A-specific) | 15-methyl-trans-hexa-dec-2-enoyl-ACP + H+ + NADH => 15-methyl-hexa-decanoyl-ACP + NAD+ | cytoplasm | 1.3.1.9 | DV45_RS04340 | -
4-methyl-3-oxo-hexanoyl-ACPmalonyl-[acyl-carrier-protein] C-acyltransferase (decarboxylating) | 2-methylbutanoyl-ACP,2-methylbutyryl-ACP + H+ + Malonyl-[acyl-carrier protein] => 4-methyl-3-oxo-hexanoyl-ACP + acyl carrier protein + CO2 | cytoplasm | 2.3.1.41 | DV45_RS07060 and DV45_RS04375 | -
4-methyl-3-oxo-hexanoyl-ACPNADP+ oxidoreductase | 4-methyl-3-oxo-hexanoyl-ACP + H+ + NADPH <=> 4-methyl-3-hydroxy-hexanoyl-ACP + NADP+ | cytoplasm | 1.1.1.100 | DV45_RS07075 or DV45_RS06565 | -
4-methyl-3-hydroxy-hexanoyl-ACP hydro-lyase | 4-methyl-3-hydroxy-hexanoyl-ACP => 4-methyl-trans-hex-2-enoyl-ACP + H2O | cytoplasm | 4.2.1.59 | - | -
4-methyl-trans-hex-2-enoyl-ACPNAD+ oxidoreductase (A-specific) | 4-methyl-trans-hex-2-enoyl-ACP + H+ + NADH => 4-methyl-hexanoyl-ACP + NAD+ | cytoplasm | 1.3.1.9 | DV45_RS04340 | -
4-methyl-hexanoyl-ACPmalonyl-[acyl-carrier-protein] C-acyltransferase (decarboxylating) | 4-methyl-hexanoyl-ACP + H+ + Malonyl-[acyl-carrier protein] => 6-methyl-3-oxo-octanoyl-ACP + acyl carrier protein + CO2 | cytoplasm | 2.3.1.41 | DV45_RS07060 and DV45_RS04375 | -
6-methyl-3-oxo-octanoyl-ACPNADP+ oxidoreductase | 6-methyl-3-oxo-octanoyl-ACP + H+ + NADPH <=> 6-methyl-3-hydroxy-octanoyl-ACP + NADP+ | cytoplasm | 1.1.1.100 | DV45_RS07075 or DV45_RS06565 | -
6-methyl-3-hydroxy-octanoyl-ACP hydro-lyase | 6-methyl-3-hydroxy-octanoyl-ACP => 6-methyl-trans-oct-2-enoyl-ACP + H2O | cytoplasm | 4.2.1.59 | - | -
6-methyl-trans-oct-2-enoyl-ACPNAD+ oxidoreductase (A-specific) | 6-methyl-trans-oct-2-enoyl-ACP + H+ + NADH => 6-methyl-octanoyl-ACP + NAD+ | cytoplasm | 1.3.1.9 | DV45_RS04340 | -
6-methyl-octanoyl-ACPmalonyl-[acyl-carrier-protein] C-acyltransferase (decarboxylating) | 6-methyl-octanoyl-ACP + H+ + Malonyl-[acyl-carrier protein] => 8-methyl-3-oxo-decanoyl-ACP + acyl carrier protein + CO2 | cytoplasm | 2.3.1.41 | DV45_RS04375 and DV45_RS07060 | -
8-methyl-3-oxo-decanoyl-ACPNADP+ oxidoreductase | 8-methyl-3-oxo-decanoyl-ACP + H+ + NADPH <=> 8-methyl-3-hydroxy-decanoyl-ACP + NADP+ | cytoplasm | 1.1.1.100 | DV45_RS07075 or DV45_RS06565 | -
8-methyl-3-hydroxy-decanoyl-ACP hydro-lyase | 8-methyl-3-hydroxy-decanoyl-ACP => 8-methyl-trans-dec-2-enoyl-ACP + H2O | cytoplasm | 4.2.1.59 | - | -
8-methyl-trans-dec-2-enoyl-ACPNAD+ oxidoreductase (A-specific) | 8-methyl-trans-dec-2-enoyl-ACP + H+ + NADH => 8-methyl-decanoyl-ACP + NAD+ | cytoplasm | 1.3.1.9 | DV45_RS04340 | -
8-methyl-decanoyl-ACPmalonyl-[acyl-carrier-protein] C-acyltransferase (decarboxylating) | 8-methyl-decanoyl-ACP + H+ + Malonyl-[acyl-carrier protein] => 10-methyl-3-oxo-dodecanoyl-ACP + acyl carrier protein + CO2 | cytoplasm | 2.3.1.41 | DV45_RS04375 and DV45_RS07060 | -
10-methyl-3-oxo-dodecanoyl-ACPNADP+ oxidoreductase | 10-methyl-3-oxo-dodecanoyl-ACP + H+ + NADPH <=> 10-methyl-3-hydroxy-dodecanoyl-ACP + NADP+ | cytoplasm | 1.1.1.100 | DV45_RS06565 or DV45_RS07075 | -
10-methyl-3-hydroxy-dodecanoyl-ACP hydro-lyase | 10-methyl-3-hydroxy-dodecanoyl-ACP => 10-methyl-trans-dodec-2-enoyl-ACP + H2O | cytoplasm | 4.2.1.59 | - | -
10-methyl-trans-dodec-2-enoyl-ACPNAD+ oxidoreductase (A-specific) | 10-methyl-trans-dodec-2-enoyl-ACP + H+ + NADH => 10-methyl-dodecanoyl-ACP + NAD+ | cytoplasm | 1.3.1.9 | DV45_RS04340 | -
10-methyl-dodecanoyl-ACPmalonyl-[acyl-carrier-protein] C-acyltransferase (decarboxylating) | 10-methyl-dodecanoyl-ACP + H+ + Malonyl-[acyl-carrier protein] => 12-methyl-3-oxo-tetra-decanoyl-ACP + acyl carrier protein + CO2 | cytoplasm | 2.3.1.41 | DV45_RS04375 and DV45_RS07060 | -
12-methyl-3-oxo-tetra-decanoyl-ACPNADP+ oxidoreductase | 12-methyl-3-oxo-tetra-decanoyl-ACP + H+ + NADPH <=> 12-methyl-3-hydroxy-tetra-decanoyl-ACP + NADP+ | cytoplasm | 1.1.1.100 | DV45_RS07075 or DV45_RS06565 | -
12-methyl-3-hydroxy-tetra-decanoyl-ACP hydro-lyase | 12-methyl-3-hydroxy-tetra-decanoyl-ACP => 12-methyl-trans-tetra-dec-2-enoyl-ACP + H2O | cytoplasm | 4.2.1.59 | - | -
12-methyl-trans-tetra-dec-2-enoyl-ACPNAD+ oxidoreductase (A-specific) | 12-methyl-trans-tetra-dec-2-enoyl-ACP + H+ + NADH => 12-methyl-tetra-decanoyl-ACP + NAD+ | cytoplasm | 1.3.1.9 | DV45_RS04340 | -
12-methyl-tetra-decanoyl-ACPmalonyl-[acyl-carrier-protein] C-acyltransferase (decarboxylating) | 12-methyl-tetra-decanoyl-ACP + H+ + Malonyl-[acyl-carrier protein] => 14-methyl-3-oxo-hexa-decanoyl-ACP + acyl carrier protein + CO2 | cytoplasm | 2.3.1.41 | DV45_RS07060 and DV45_RS04375 | -
14-methyl-3-oxo-hexa-decanoyl-ACPNADP+ oxidoreductase | 14-methyl-3-oxo-hexa-decanoyl-ACP + H+ + NADPH <=> 14-methyl-3-hydroxy-hexa-decanoyl-ACP + NADP+ | cytoplasm | 1.1.1.100 | DV45_RS06565 or DV45_RS07075 | -
14-methyl-3-hydroxy-hexa-decanoyl-ACP hydro-lyase | 14-methyl-3-hydroxy-hexa-decanoyl-ACP => 14-methyl-trans-hexa-dec-2-enoyl-ACP + H2O | cytoplasm | 4.2.1.59 | - | -
14-methyl-trans-hexa-dec-2-enoyl-ACPNAD+ oxidoreductase (A-specific) | 14-methyl-trans-hexa-dec-2-enoyl-ACP + H+ + NADH => 14-methyl-hexa-decanoyl-ACP + NAD+ | cytoplasm | 1.3.1.9 | DV45_RS04340 | -
10-methyl-trans-undec-2-enoyl-ACPNAD+ oxidoreductase (A-specific) | 10-methyl-trans-undec-2-enoyl-ACP + H+ + NADH => 10-methyl-undecanoyl-ACP + NAD+ | cytoplasm | 1.3.1.9 | DV45_RS04340 | -
10-methyl-undecanoyl-ACPmalonyl-[acyl-carrier-protein] C-acyltransferase (decarboxylating) | 10-methyl-undecanoyl-ACP + H+ + Malonyl-[acyl-carrier protein] => 12-methyl-3-oxo-tridecanoyl-ACP + acyl carrier protein + CO2 | cytoplasm | 2.3.1.41 | DV45_RS07060 and DV45_RS04375 | -
12-methyl-3-oxo-tridecanoyl-ACPNADP+ oxidoreductase | 12-methyl-3-oxo-tridecanoyl-ACP + H+ + NADPH <=> 12-methyl-3-hydroxy-tridecanoyl-ACP + NADP+ | cytoplasm | 1.1.1.100 | DV45_RS06565 or DV45_RS07075 | -
12-methyl-trans-tridec-2-enoyl-ACPNAD+ oxidoreductase (A-specific) | 12-methyl-trans-tridec-2-enoyl-ACP + H+ + NADH => 12-methyl-tridecanoyl-ACP + NAD+ | cytoplasm | 1.3.1.9 | DV45_RS04340 | -
12-methyl-tridecanoyl-ACPmalonyl-[acyl-carrier-protein] C-acyltransferase (decarboxylating) | 12-methyl-tridecanoyl-ACP + H+ + Malonyl-[acyl-carrier protein] => 14-methyl-3-oxo-pentadecanoyl-ACP + acyl carrier protein + CO2 | cytoplasm | 2.3.1.41 | DV45_RS07060 and DV45_RS04375 | -
14-methyl-3-oxo-pentadecanoyl-ACPNADP+ oxidoreductase | 14-methyl-3-oxo-pentadecanoyl-ACP + H+ + NADPH <=> 14-methyl-3-hydroxy-pentadecanoyl-ACP + NADP+ | cytoplasm | 1.1.1.100 | DV45_RS07075 or DV45_RS06565 | -
14-methyl-trans-pentadec-2-enoyl-ACPNAD+ oxidoreductase (A-specific) | 14-methyl-trans-pentadec-2-enoyl-ACP + H+ + NADH => 14-methyl-pentadecanoyl-ACP + NAD+ | cytoplasm | 1.3.1.9 | DV45_RS04340 | -
4-methyl-trans-pent-2-enoyl-ACPNAD+ oxidoreductase (A-specific) | 4-methyl-trans-pent-2-enoyl-ACP + H+ + NADH => 4-methyl-pentanoyl-ACP + NAD+ | cytoplasm | 1.3.1.9 | DV45_RS04340 | -
4-methyl-pentanoyl-ACPmalonyl-[acyl-carrier-protein] C-acyltransferase (decarboxylating) | 4-methyl-pentanoyl-ACP + H+ + Malonyl-[acyl-carrier protein] => 6-methyl-3-oxo-heptanoyl-ACP + acyl carrier protein + CO2 | cytoplasm | 2.3.1.41 | DV45_RS07060 and DV45_RS04375 | -
6-methyl-3-oxo-heptanoyl-ACPNADP+ oxidoreductase | 6-methyl-3-oxo-heptanoyl-ACP + H+ + NADPH <=> 6-methyl-3-hydroxy-heptanoyl-ACP + NADP+ | cytoplasm | 1.1.1.100 | DV45_RS07075 or DV45_RS06565 | -
6-methyl-trans-hept-2-enoyl-ACPNAD+ oxidoreductase (A-specific) | 6-methyl-trans-hept-2-enoyl-ACP + H+ + NADH => 6-methyl-heptanoyl-ACP + NAD+ | cytoplasm | 1.3.1.9 | DV45_RS04340 | -
6-methyl-heptanoyl-ACPmalonyl-[acyl-carrier-protein] C-acyltransferase (decarboxylating) | 6-methyl-heptanoyl-ACP + H+ + Malonyl-[acyl-carrier protein] => 8-methyl-3-oxo-nonanoyl-ACP + acyl carrier protein + CO2 | cytoplasm | 2.3.1.41 | DV45_RS04375 and DV45_RS07060 | -
8-methyl-3-oxo-nonanoyl-ACPNADP+ oxidoreductase | 8-methyl-3-oxo-nonanoyl-ACP + H+ + NADPH <=> 8-methyl-3-hydroxy-nonanoyl-ACP + NADP+ | cytoplasm | 1.1.1.100 | DV45_RS07075 or DV45_RS06565 | -
8-methyl-trans-non-2-enoyl-ACPNAD+ oxidoreductase (A-specific) | 8-methyl-trans-non-2-enoyl-ACP + H+ + NADH => 8-methyl-nonanoyl-ACP + NAD+ | cytoplasm | 1.3.1.9 | DV45_RS04340 | -
8-methyl-nonanoyl-ACPmalonyl-[acyl-carrier-protein] C-acyltransferase (decarboxylating) | 8-methyl-nonanoyl-ACP + H+ + Malonyl-[acyl-carrier protein] => 10-methyl-3-oxo-undecanoyl-ACP + acyl carrier protein + CO2 | cytoplasm | 2.3.1.41 | DV45_RS04375 and DV45_RS07060 | -
10-methyl-3-oxo-undecanoyl-ACPNADP+ oxidoreductase | 10-methyl-3-oxo-undecanoyl-ACP + H+ + NADPH <=> 10-methyl-3-hydroxy-undecanoyl-ACP + NADP+ | cytoplasm | 1.1.1.100 | DV45_RS07075 or DV45_RS06565 | -
beta-ketoacyl-ACP synthase | Acetyl-ACP + H+ + Malonyl-[acyl-carrier protein] => acyl carrier protein + Acetoacetyl-ACP + CO2 | cytoplasm | 2.3.1.41 | DV45_RS04375 and DV45_RS07060 | -
3-oxoacyl-[acyl-carrier-protein] reductase (n-C4:0) | Acetoacetyl-ACP + H+ + NADPH <=> (3R)-3-Hydroxyacyl-[acyl-carrier protein] + NADP+ | cytoplasm | 1.1.1.100 | DV45_RS07075 or DV45_RS06565 or WP_001160878.1 | -
3-hydroxyacyl-[acyl-carrier-protein] dehydratase (n-C4:0) | (3R)-3-Hydroxyacyl-[acyl-carrier protein] => But-2-enoyl-[acyl-carrier protein] + H2O | cytoplasm | 4.2.1.59 | - | -
enoyl-[acyl-carrier-protein] reductase (NADH) (n-C4:0) | But-2-enoyl-[acyl-carrier protein] + H+ + NADH => Butyryl-ACP (n-C4:0ACP) + NAD+ | cytoplasm | 1.3.1.9 | DV45_RS04340 | -
3-oxoacyl-[acyl-carrier-protein] synthase (n-C6:0) | Butyryl-ACP (n-C4:0ACP) + H+ + Malonyl-[acyl-carrier protein] => 3-Oxohexanoyl-[acyl-carrier protein] + acyl carrier protein + CO2 | cytoplasm | 2.3.1.41 | DV45_RS04375 and DV45_RS07060 | -
3-oxoacyl-[acyl-carrier-protein] reductase (n-C6:0) | 3-Oxohexanoyl-[acyl-carrier protein] + H+ + NADPH <=> (R)-3-Hydroxyhexanoyl-[acyl-carrier protein] + NADP+ | cytoplasm | 1.1.1.100 | DV45_RS06565 or DV45_RS07075 or WP_001160878.1 | -
3-hydroxyacyl-[acyl-carrier-protein] dehydratase (n-C6:0) | (R)-3-Hydroxyhexanoyl-[acyl-carrier protein] => H2O + trans-Hex-2-enoyl-[acyl-carrier protein] | cytoplasm | 4.2.1.59 | - | -
enoyl-[acyl-carrier-protein] reductase (NADH) (n-C6:0) | H+ + NADH + trans-Hex-2-enoyl-[acyl-carrier protein] => Hexanoyl-ACP (n-C6:0ACP) + NAD+ | cytoplasm | 1.3.1.9 | DV45_RS04340 | -
3-oxoacyl-[acyl-carrier-protein] synthase (n-C8:0) | H+ + Hexanoyl-ACP (n-C6:0ACP) + Malonyl-[acyl-carrier protein] => 3-Oxooctanoyl-[acyl-carrier protein] + acyl carrier protein + CO2 | cytoplasm | 2.3.1.41 | DV45_RS04375 and DV45_RS07060 | -
3-oxoacyl-[acyl-carrier-protein] reductase (n-C8:0) | 3-Oxooctanoyl-[acyl-carrier protein] + H+ + NADPH <=> (R)-3-Hydroxyoctanoyl-[acyl-carrier protein] + NADP+ | cytoplasm | 1.1.1.100 | DV45_RS07075 or DV45_RS06565 or WP_001160878.1 | -
3-hydroxyacyl-[acyl-carrier-protein] dehydratase (n-C8:0) | (R)-3-Hydroxyoctanoyl-[acyl-carrier protein] => H2O + trans-Oct-2-enoyl-[acyl-carrier protein] | cytoplasm | 4.2.1.59 | - | -
enoyl-[acyl-carrier-protein] reductase (NADH) (n-C8:0) | H+ + NADH + trans-Oct-2-enoyl-[acyl-carrier protein] => NAD+ + Octanoyl-ACP (n-C8:0ACP) | cytoplasm | 1.3.1.9 | DV45_RS04340 | -
3-oxoacyl-[acyl-carrier-protein] synthase (n-C10:0) | H+ + Malonyl-[acyl-carrier protein] + Octanoyl-ACP (n-C8:0ACP) => 3-Oxodecanoyl-[acyl-carrier protein] + acyl carrier protein + CO2 | cytoplasm | 2.3.1.41 | DV45_RS04375 and DV45_RS07060 | -
3-oxoacyl-[acyl-carrier-protein] reductase (n-C10:0) | 3-Oxodecanoyl-[acyl-carrier protein] + H+ + NADPH <=> (R)-3-Hydroxydecanoyl-[acyl-carrier protein] + NADP+ | cytoplasm | 1.1.1.100 | DV45_RS06565 or DV45_RS07075 or WP_001160878.1 | -
3-hydroxyacyl-[acyl-carrier-protein] dehydratase (n-C10:0) | (R)-3-Hydroxydecanoyl-[acyl-carrier protein] => H2O + trans-Dec-2-enoyl-[acyl-carrier protein] | cytoplasm | 4.2.1.59 | - | -
enoyl-[acyl-carrier-protein] reductase (NADH) (n-C10:0) | H+ + NADH + trans-Dec-2-enoyl-[acyl-carrier protein] => Decanoyl-ACP (n-C10:0ACP) + NAD+ | cytoplasm | 1.3.1.9 | DV45_RS04340 | -
3-oxoacyl-[acyl-carrier-protein] synthase (n-C12:0) | Decanoyl-ACP (n-C10:0ACP) + H+ + Malonyl-[acyl-carrier protein] => 3-Oxododecanoyl-[acyl-carrier protein] + acyl carrier protein + CO2 | cytoplasm | 2.3.1.41 | DV45_RS04375 and DV45_RS07060 | -
3-oxoacyl-[acyl-carrier-protein] reductase (n-C12:0) | 3-Oxododecanoyl-[acyl-carrier protein] + H+ + NADPH <=> (R)-3-Hydroxydodecanoyl-[acyl-carrier protein] + NADP+ | cytoplasm | 1.1.1.100 | DV45_RS06565 or DV45_RS07075 or WP_001160878.1 | -
3-hydroxyacyl-[acyl-carrier-protein] dehydratase (n-C12:0) | (R)-3-Hydroxydodecanoyl-[acyl-carrier protein] => H2O + trans-Dodec-2-enoyl-[acyl-carrier protein] | cytoplasm | 4.2.1.59 | - | -
enoyl-[acyl-carrier-protein] reductase (NADH) (n-C12:0) | H+ + NADH + trans-Dodec-2-enoyl-[acyl-carrier protein] => Dodecanoyl-ACP (n-C12:0ACP) + NAD+ | cytoplasm | 1.3.1.9 | DV45_RS04340 | -
3-oxoacyl-[acyl-carrier-protein] synthase (n-C14:0) | Dodecanoyl-ACP (n-C12:0ACP) + H+ + Malonyl-[acyl-carrier protein] => 3-Oxotetradecanoyl-[acyl-carrier protein] + acyl carrier protein + CO2 | cytoplasm | 2.3.1.41 | DV45_RS07060 and DV45_RS04375 | -
3-oxoacyl-[acyl-carrier-protein] reductase (n-C14:0) | 3-Oxotetradecanoyl-[acyl-carrier protein] + H+ + NADPH <=> (R)-3-Hydroxytetradecanoyl-[acyl-carrier protein] + NADP+ | cytoplasm | 1.1.1.100 | DV45_RS06565 or DV45_RS07075 or WP_001160878.1 | -
3-hydroxyacyl-[acyl-carrier-protein] dehydratase (n-C14:0) | (R)-3-Hydroxytetradecanoyl-[acyl-carrier protein] => H2O + trans-Tetradec-2-enoyl-[acyl-carrier protein] | cytoplasm | 4.2.1.59 | - | -
enoyl-[acyl-carrier-protein] reductase (NADH) (n-C14:0) | H+ + NADH + trans-Tetradec-2-enoyl-[acyl-carrier protein] => Myristoyl-ACP (n-C14:0ACP) + NAD+ | cytoplasm | 1.3.1.9 | DV45_RS04340 | -
3-oxoacyl-[acyl-carrier-protein] synthase (n-C16:0) | H+ + Malonyl-[acyl-carrier protein] + Myristoyl-ACP (n-C14:0ACP) => 3-Oxohexadecanoyl-[acyl-carrier protein] + acyl carrier protein + CO2 | cytoplasm | 2.3.1.41 | DV45_RS04375 and DV45_RS07060 | -
3-oxoacyl-[acyl-carrier-protein] reductase (n-C16:0) | 3-Oxohexadecanoyl-[acyl-carrier protein] + H+ + NADPH <=> R-3-hydroxypalmitoyl-[acyl-carrier protein] + NADP+ | cytoplasm | 1.1.1.100 | DV45_RS06565 or DV45_RS07075 or WP_001160878.1 | -
3-hydroxyacyl-[acyl-carrier-protein] dehydratase (n-C16:0) | R-3-hydroxypalmitoyl-[acyl-carrier protein] => H2O + trans-Hexadec-2-enoyl-[acyl-carrier protein] | cytoplasm | 4.2.1.59 | - | -
enoyl-[acyl-carrier-protein] reductase (NADH) (n-C16:0) | H+ + NADH + trans-Hexadec-2-enoyl-[acyl-carrier protein] => NAD+ + Palmitoyl-ACP (n-C16:0ACP) | cytoplasm | 1.3.1.9 | DV45_RS04340 | -
3-oxoacyl-[acyl-carrier-protein] synthase (n-C18:0) | H+ + Malonyl-[acyl-carrier protein] + Palmitoyl-ACP (n-C16:0ACP) => 3-Oxooctadecanoyl-[acyl-carrier protein] + acyl carrier protein + CO2 | cytoplasm | 2.3.1.41 | DV45_RS07060 and DV45_RS04375 | -
3-oxoacyl-[acyl-carrier-protein] reductase (n-C18:0) | 3-Oxooctadecanoyl-[acyl-carrier protein] + H+ + NADPH <=> (R)-3-Hydroxyoctadecanoyl-[acyl-carrier protein] + NADP+ | cytoplasm | 1.1.1.100 | DV45_RS06565 or DV45_RS07075 | -
3-hydroxyacyl-[acyl-carrier-protein] dehydratase (n-C18:0) | (R)-3-Hydroxyoctadecanoyl-[acyl-carrier protein] => H2O + trans-octadec-2-enoyl-[acyl-carrier protein] | cytoplasm | 4.2.1.59 | - | -
enoyl-[acyl-carrier-protein] reductase (NADH) (n-C18:0) | H+ + NADH + trans-octadec-2-enoyl-[acyl-carrier protein] => NAD+ + Octadecanoyl-ACP (n-C18:0ACP) | cytoplasm | 1.3.1.9 | DV45_RS04340 | -
Fatty Acid Synthase Polyunsaturated Fatty Acid Biosynthesis | 3-Oxostearoyl-ACP + H+ + NADPH => 3-Hydroxystearoyl-ACP + NADP+ | cytoplasm | 2.3.1.85 | WP_001160878.1 | -

Subsystem: Fatty acid synthesis